GCA_042849935.1 (dienerlab/2026_strain_course): UTP and CTP dephosphorylation I
Organism: an organism or community that the file does not name
3 reactions and 20 genes.

reaction | equation | compartment | EC | gene rule | PMID
ATP phosphohydrolase (protein-secreting) | H2O + ATP -> Phosphate + H+ + ADP | cytosol | 7.1.2.2 | BAABZL010000001_1_258 or BAABZL010000001_1_2963 or BAABZL010000001_1_5051 or BAABZL010000001_1_1165 or BAABZL010000001_1_1530 or BAABZL010000001_1_2375 or BAABZL010000001_1_3006 or BAABZL010000001_1_3395 or BAABZL010000001_1_3467 or BAABZL010000001_1_3532 or BAABZL010000001_1_3618 or BAABZL010000001_1_3619 or BAABZL010000001_1_4144 or BAABZL010000001_1_4156 or BAABZL010000001_1_452 or BAABZL010000001_1_5402 or BAABZL010000001_1_5504 or BAABZL010000001_1_5506 or BAABZL010000001_1_5817 | -
UTP:ammonia ligase(ADP-forming) | ATP + NH3 + UTP -> Phosphate + 2 H+ + ADP + CTP | cytosol | 6.3.4.2 | BAABZL010000001_1_1596 | -
UTP:L-glutamine amido-ligase (ADP-forming) | H2O + ATP + L-Glutamine + UTP -> Phosphate + 2 H+ + ADP + L-Glutamate + CTP | cytosol | 6.3.4.2 | BAABZL010000001_1_1596 | -

Genes: BAABZL010000001_1_258, BAABZL010000001_1_2963, BAABZL010000001_1_5051, BAABZL010000001_1_1165, BAABZL010000001_1_1530, BAABZL010000001_1_2375, BAABZL010000001_1_3006, BAABZL010000001_1_3395, BAABZL010000001_1_3467, BAABZL010000001_1_3532, BAABZL010000001_1_3618, BAABZL010000001_1_3619, BAABZL010000001_1_4144, BAABZL010000001_1_4156, BAABZL010000001_1_452, BAABZL010000001_1_5402, BAABZL010000001_1_5504, BAABZL010000001_1_5506, BAABZL010000001_1_5817, BAABZL010000001_1_1596